A KEGG organism pathway
Organism: Psychrobacter sp. KFRI-CH2-11 (Prokaryotes > Bacteria > other Gammaproteobacteria > Psychrobacter)
Projected from a reference pathway through KEGG orthologs, so not all of it need apply to this organism.

Genes
- AADH33_05385: TolC family protein [K12340]
- gspD (AADH33_02780): (GenBank) type II secretion system secretin GspD [K02453]
- AADH33_02775: type II secretion system protein N [K02452]
- gspF (AADH33_11520): (GenBank) type II secretion system inner membrane protein GspF [K02455]
- AADH33_05245: prepilin-type N-terminal cleavage/methylation domain-containing protein [K02456]
- gspG (AADH33_11515): (GenBank) type II secretion system major pseudopilin GspG [K02456]
- gspI (AADH33_05250): (GenBank) type II secretion system minor pseudopilin GspI [K02458]
- gspJ (AADH33_05255): (GenBank) type II secretion system minor pseudopilin GspJ [K02459]
- gspK (AADH33_05260): (GenBank) type II secretion system minor pseudopilin GspK [K02460]
- gspL (AADH33_05665): (GenBank) type II secretion system protein GspL [K02461]
- AADH33_05225: GspE/PulE family protein [K02454; EC 7.4.2.8]
- gspE (AADH33_11575): (GenBank) type II secretion system ATPase GspE [K02454; EC 7.4.2.8]
- secD (AADH33_05715): (GenBank) protein translocase subunit SecD [K03072]
- secF (AADH33_05710): (GenBank) protein translocase subunit SecF [K03074]
- secE (AADH33_01610): (GenBank) preprotein translocase subunit SecE [K03073]
- secG (AADH33_12590): (GenBank) preprotein translocase subunit SecG [K03075]
- secY (AADH33_10090): (GenBank) preprotein translocase subunit SecY [K03076]
- yajC (AADH33_05720): (GenBank) preprotein translocase subunit YajC [K03210]
- yidC (AADH33_00015): (GenBank) membrane protein insertase YidC [K03217]
- secA (AADH33_11435): (GenBank) preprotein translocase subunit SecA [K03070; EC 7.4.2.8]
- ftsY (AADH33_07540): (GenBank) signal recognition particle-docking protein FtsY [K03110]
- secB (AADH33_03690): (GenBank) protein-export chaperone SecB [K03071]
- ffh (AADH33_02640): (GenBank) signal recognition particle protein [K03106; EC 3.6.5.4]
- tatA (AADH33_01020): (GenBank) Sec-independent protein translocase subunit TatA [K03116]
- tatB (AADH33_01015): (GenBank) Sec-independent protein translocase protein TatB [K03117]
- tatC (AADH33_01010): (GenBank) twin-arginine translocase subunit TatC [K03118]
- tssI (AADH33_00230): (GenBank) type VI secretion system tip protein TssI/VgrG [K11904]
- tssI (AADH33_04935): (GenBank) type VI secretion system tip protein TssI/VgrG [K11904]
- AADH33_04910: type VI secretion system tube protein Hcp [K11903]
- tssJ (AADH33_04870): (GenBank) type VI secretion system lipoprotein TssJ [K11906]
- tssM (AADH33_04885): (GenBank) type VI secretion system membrane subunit TssM [K11891]
- tssL (AADH33_04880): (GenBank) type VI secretion system protein TssL, long form [K11892]
- tssH (AADH33_04930): (GenBank) type VI secretion system ATPase TssH [K11907]

Name of this pathway: Bacterial secretion system - Psychrobacter sp. KFRI-CH2-11
KEGG pathway psyk03070
Class: Environmental Information Processing > Membrane transport
